Flavonoid, isoflavonoid, and polyphenol metabolism in Klebsiella pneumoniae ATCC BAA 1705
Subsystem of AGORA2 Klebsiella pneumoniae ATCC BAA 1705, a genome-scale metabolic model of Klebsiella pneumoniae ATCC BAA 1705, version 2.01. It holds 24 reactions and 24 genes.
Reactions are grouped by the subsystem they have in other AGORA2 strains.

- Protein N6,N6-dimethyl-L-lysine + S-Adenosyl-L-methionine <=> Protein N6,N6,N6-trimethyl-L-lysine + S-Adenosyl-L-homocysteine in the cytoplasm. S-Adenosyl-L-methionine:cytochrome-c-L-lysine N6-methyltransferase, encoded by KPBAA1705_RS21785.
- S-Adenosyl-L-methionine + Calmodulin L-lysine <=> S-Adenosyl-L-homocysteine + Calmodulin N6-methyl-L-lysine + H+ in the cytoplasm. S-Adenosyl-L-methionine:calmodulin-L-lysine N6-methyltransferase, encoded by KPBAA1705_RS21785.
- 16-Methoxy-2,3-dihydro-3-hydroxytabersonine + S-Adenosyl-L-methionine <=> S-Adenosyl-L-homocysteine + Deacetoxyvindoline + H+ in the cytoplasm. S-adenosyl-L-methionine:16-methoxy-2,3-dihydro-3-hydroxytabersonine N-methyltransferase, encoded by WP_002888841.1 or KPBAA1705_RS05080.
- S-Adenosyl-L-methionine + Apigenin <=> Acacetin + S-Adenosyl-L-homocysteine + H+ in the cytoplasm. S-Adenosyl-L-methionine:5,7,4-trihydroxyflavone 4-O-methyltransferase, encoded by KPBAA1705_RS06755 or WP_002907788.1.
- 2,7-Dihydroxy-4-methoxyisoflavanone <=> Formononetin + H2O in the cytoplasm. 2,7-dihydroxy-4-methoxyisoflavanone hydro-lyase, encoded by WP_002894164.1.
- Caffeoyl-CoA + Pelargonidin 3,5-di-beta-D-glucoside <=> CoA + H+ + Pelargonidin 3-glucoside 5-caffeoylglucoside in the cytoplasm. hydroxycinnamoyl-CoA:anthocyanidin 3,5-diglucoside 5-O-glucoside-6-O-hydroxycinnamoyltransferase, encoded by KPBAA1705_RS13865.
- Caffeoyl-CoA + Delphinidin 3,5-diglucoside <=> CoA + Delphinidin 3-glucoside 5-caffoyl-glucoside + H+ in the cytoplasm. hydroxycinnamoyl-CoA:anthocyanidin 3,5-diglucoside 5-O-glucoside-6-O-hydroxycinnamoyltransferase, encoded by KPBAA1705_RS13865.
- 4-coumaroyl-CoA(4-) + Pelargonidin 3,5-di-beta-D-glucoside <=> Pelargonidin 3-O-beta-D-glucoside 5-O-(6-coumaroyl-beta-D-glucoside) + CoA in the cytoplasm. hydroxycinnamoyl-CoA:anthocyanidin 3,5-diglucoside 5-O-glucoside-6-O-hydroxycinnamoyltransferase, encoded by KPBAA1705_RS13865.
- 4-coumaroyl-CoA(4-) + Delphinidin 3,5-diglucoside <=> Delphinidin 3-O-beta-D-glucoside 5-O-(6-coumaroyl-beta-D-glucoside) + CoA in the cytoplasm. hydroxycinnamoyl-CoA:anthocyanidin 3,5-diglucoside 5-O-glucoside-6-O-hydroxycinnamoyltransferase, encoded by KPBAA1705_RS13865.
- Caffeoyl-CoA + Cyanin <=> Cyanidin 3-glucoside 5-caffeoylglucoside + CoA + H+ in the cytoplasm. hydroxycinnamoyl-CoA:anthocyanidin 3,5-diglucoside 5-O-glucoside-6-O-hydroxycinnamoyltransferase, encoded by KPBAA1705_RS13865.
- 4-coumaroyl-CoA(4-) + Cyanin <=> Cyanidin 3-O-beta-D-glucoside 5-O-(6-coumaroyl-beta-D-glucoside) + CoA in the cytoplasm. hydroxycinnamoyl-CoA:anthocyanidin 3,5-diglucoside 5-O-glucoside-6-O-hydroxycinnamoyltransferase, encoded by KPBAA1705_RS13865.
- 2-Hydroxy-2,3-dihydrogenistein <=> Genistein + H2O in the cytoplasm. 2-hydroxy-2,3-dihydrogenistein hydro-lyase (genistein-forming), encoded by WP_002894164.1.
- anthranilate + Malonyl-CoA <=> CoA + N-Malonylanthranilate in the cytoplasm. Malonyl-CoA:anthranilate N-malonyltransferase, encoded by WP_002889295.1 or KPBAA1705_RS05275.
- 4-Methylcatechol + O2 <=> 3-Methyl-cis,cis-muconate + 2 H+ in the cytoplasm. 4-Methylcatechol:oxygen 1,2-oxidoreductase(decyclizing), encoded by WP_002906469.1 or KPBAA1705_RS19885.
- NAD+ + (R)-Mandelate <=> Benzoylformate + H+ + NADH in the cytoplasm. (R)-mandelate:NAD+ 2-oxidoreductase, encoded by KPBAA1705_RS09305 or KPBAA1705_RS11140 or WP_002920570.1 or WP_002913227.1 or WP_002905425.1.
- O2 + Quercetin <=> 2-Protocatechoylphloroglucinolcarboxylate + carbon monoxide in the cytoplasm. quercetin:oxygen 2,3-oxidoreductase (decyclizing), encoded by WP_002920779.1 or WP_002898931.1.
- H2O + NAD+ + (R)-(+)-Citronellal <=> Citronellate + 2 H+ + NADH in the cytoplasm. (R)-(+)-Citronellal:NAD+ Oxidoreductase, encoded by KPBAA1705_RS11140 or WP_002920570.1 or WP_002913227.1 or WP_002905425.1 or KPBAA1705_RS09305.
- H2O + NAD+ + (S)-3,7-Dimethyloct-6-enal <=> Citronellate + 2 H+ + NADH in the cytoplasm. (S)-(-)-Citronellal:NAD+ Oxidoreductase, encoded by KPBAA1705_RS09305 or WP_002905425.1 or WP_002913227.1 or WP_002920570.1 or KPBAA1705_RS11140.
- trans-Cinnamate + UDPglucose <=> trans-Cinnamoyl beta-D-glucoside + UDP in the cytoplasm. UDPglucose:trans-cinnamate beta-D-glucosyltransferase, encoded by WP_002883321.1.
- 2,7,4-Trihydroxyisoflavanone <=> Daidzein + H2O in the cytoplasm. 2,7,4-trihydroxyisoflavanone hydro-lyase (daidzein-forming), encoded by WP_002894164.1.
- NADP+ + Thiomorpholine 3-carboxylate <=> 3,4-Dehydrothiomorpholine-3-carboxylate + H+ + NADPH in the cytoplasm. thiomorpholine-3-carboxylate:NADP+ 5,6-oxidoreductase, encoded by KPBAA1705_RS19020 or WP_002898812.1.
- NAD+ + Thiomorpholine 3-carboxylate <=> 3,4-Dehydrothiomorpholine-3-carboxylate + H+ + NADH in the cytoplasm. thiomorpholine-3-carboxylate:NAD+ 5,6-oxidoreductase, encoded by WP_002898812.1 or KPBAA1705_RS19020.
- Violaxanthin <=> Neoxanthin in the cytoplasm. violaxanthin-neoxanthin isomerase (epoxide-opening), encoded by KPBAA1705_RS12305 or KPBAA1705_RS07985 or KPBAA1705_RS09225.
- 9-cis-Neoxanthin <=> 9-cis-Violaxanthin in the cytoplasm. violaxanthin-neoxanthin isomerase (epoxide-opening), encoded by KPBAA1705_RS09225 or KPBAA1705_RS07985 or KPBAA1705_RS12305.